Aminobenzoate degradation in [Bacteroides] sp. CAG:770 (metagenomic species pangenome msp_0261)
Subsystem of Gut microbiome atlas model msp_0261, a genome-scale metabolic model of [Bacteroides] sp. CAG:770 (metagenomic species pangenome msp_0261). It holds 4 reactions.
The model file names no subsystems; reactions are grouped by the subsystem or pathway that their identifiers have in BiGG, VMH, KEGG or MetaCyc, so a group may be only a fragment of its pathway.

1. 4-Hydroxybenzoate carboxy-lyase (rxn00921), EC 4.1.1.61
   H+ + 4-Hydroxybenzoate => CO2 + Phenol  (cytosol)

2. phenol,NADPH:oxogen oxidoreductase (2-hydroxylating) (rxn00586), EC 1.14.13.7
   NADPH + O2 + H+ + Phenol => H2O + NADP + Catechol  (cytosol)

3. 4-Nitrophenyl phosphate phosphohydrolase (rxn02166), EC 3.1.3.1, 3.1.3.2, 3.1.3.41
   H2O + 4-Nitrophenyl phosphate => Phosphate + H+ + PNP  (cytosol)

4. Acylamide aminohydrolase (rxn03869), EC 3.5.1.4
   H2O + Benzamide => NH3 + Benzoate  (cytosol)